Nicotinate and nicotinamide metabolism in Gardnerella vaginalis JCP8070
Subsystem of 1261065.4 (emmamglass/bacterialvaginosis_interactions), a genome-scale metabolic model of Gardnerella vaginalis JCP8070. It holds 10 reactions and 13 genes.
The model file names no subsystems; reactions are grouped by the subsystem or pathway that their identifiers have in BiGG, VMH, KEGG or MetaCyc, so a group may be only a fragment of its pathway.
Gene identifiers with a prefix, such as gvg:HMPREF0421_20594, appear to be sequence matches in KEGG and can belong to other species.

- NAD + ATP <=> NADP + ADP + H+ in the cytosol. Rxnbwi-19.X (EC 2.7.1.23), encoded by gvg:HMPREF0421_20594.
- Nicotinamide ribonucleotide + H2O <=> NH3 + Nicotinate ribonucleotide in the cytosol. Nicotinamide-D-ribonucleotide amidohydrolase (EC 3.5.1.42), encoded by gvg:HMPREF0421_20869.
- PPi + Nicotinate ribonucleotide <=> PRPP + Niacin in the cytosol. Nicotinate Phosphoribosyltransferase (EC 2.4.2.11), encoded by aaxa:NCTC10138_01451 or gvh:HMPREF9231_0401.
- Nicotinamide + H2O <=> NH3 + Niacin in the cytosol. Nicotinamidase (EC 3.5.1.19, 3.5.1.4), encoded by tep:TepRe1_1603.
- ATP + Nicotinate ribonucleotide => PPi + Deamido-NAD in the cytosol. Atp:Nicotinamide-Nucleotide Adenylyltransferase, Nucleus (EC 2.7.7.1, 2.7.7.18), encoded by mul:MUL_3692 or gvg:HMPREF0421_20862.
- Deamido-NAD + H2O + ATP + L-Glutamine => NAD + PPi + AMP + L-Glutamate + 2 H+ in the cytosol. Nad(+) Synthase (Glutamine-Hydrolysing) (EC 6.3.5.1), encoded by gvg:HMPREF0421_20632.
- H2O + Nicotinate ribonucleotide => Nicotinate D-ribonucleoside + Phosphate in the cytosol. Nicotinate D-ribonucleotide phosphohydrolase (EC 3.1.3.5), encoded by bih:BIP78_1623.
- ATP + Nicotinamide ribonucleotide <=> NAD + PPi in the cytosol. Atp:Nicotinamide-Nucleotide Adenylyltransferase, Nucleus (EC 2.7.7.1, 2.7.7.18), encoded by mul:MUL_3692 or gvg:HMPREF0421_20862.
- H2O + Nicotinamide ribonucleotide <=> Phosphate + N-Ribosylnicotinamide in the cytosol. Nicotinamide ribonucleotide phosphohydrolase (EC 3.1.3.5), encoded by bih:BIP78_1623.
- N-Ribosylnicotinamide + H2O => beta-D-Ribofuranose + H+ + Nicotinamide in the cytosol. N-ribosylnicotinamide ribohydrolase (EC 3.2.2.-, 3.2.2.1), encoded by gvg:HMPREF0421_21146 or gvh:HMPREF9231_1032 or bbv:HMPREF9228_1466 or gva:HMPREF0424_1044.

Genes: tep:TepRe1_1603, gvg:HMPREF0421_20594, gvg:HMPREF0421_21146, gvh:HMPREF9231_1032, bbv:HMPREF9228_1466, gva:HMPREF0424_1044, aaxa:NCTC10138_01451, gvh:HMPREF9231_0401, gvg:HMPREF0421_20869, gvg:HMPREF0421_20632, mul:MUL_3692, gvg:HMPREF0421_20862, bih:BIP78_1623